A KEGG organism pathway
Organism: Lactobacillus delbrueckii subsp. bulgaricus ATCC 11842 (Prokaryotes > Bacteria > Bacilli > Lactobacillus)
Projected from a reference pathway through KEGG orthologs, so not all of it need apply to this organism.

Reaction sequence 1
(1) 5-Phospho-alpha-D-ribose 1-diphosphate + L-Glutamine => 5-Phosphoribosylamine. 5-Phosphoribosylamine + Diphosphate + L-Glutamate <=> L-Glutamine + 5-Phospho-alpha-D-ribose 1-diphosphate + H2O (R01072, EC 2.4.2.14). Catalysed by amidophosphoribosyltransferase: purF (Ldb1439).
(2) 5-Phosphoribosylamine => 5'-Phosphoribosylglycinamide. ATP + 5-Phosphoribosylamine + Glycine <=> ADP + Orthophosphate + 5'-Phosphoribosylglycinamide (R04144, EC 6.3.4.13). Catalysed by phosphoribosylamine---glycine ligase: purD (Ldb1435).
(3) 5'-Phosphoribosylglycinamide => 5'-Phosphoribosyl-N-formylglycinamide. 10-Formyltetrahydrofolate + 5'-Phosphoribosylglycinamide <=> Tetrahydrofolate + 5'-Phosphoribosyl-N-formylglycinamide (R04325, EC 2.1.2.2). Catalysed by phosphoribosylglycinamide formyltransferase 1: purN (Ldb1437).
(4) 5'-Phosphoribosyl-N-formylglycinamide => 2-(Formamido)-N1-(5'-phosphoribosyl)acetamidine. ATP + 5'-Phosphoribosyl-N-formylglycinamide + L-Glutamine + H2O <=> ADP + Orthophosphate + 2-(Formamido)-N1-(5'-phosphoribosyl)acetamidine + L-Glutamate (R04463, EC 6.3.5.3). Catalysed by phosphoribosylformylglycinamidine synthase subunit PurS: purS (Ldb1442); phosphoribosylformylglycinamidine synthase subunit PurQ / glutaminase: purQ (Ldb1441); phosphoribosylformylglycinamidine synthase subunit PurL: purL (Ldb1440).
(5) 2-(Formamido)-N1-(5'-phosphoribosyl)acetamidine => Aminoimidazole ribotide. ATP + 2-(Formamido)-N1-(5'-phosphoribosyl)acetamidine <=> ADP + Orthophosphate + Aminoimidazole ribotide (R04208, EC 6.3.3.1). Catalysed by phosphoribosylformylglycinamidine cyclo-ligase: purM (Ldb1438).
(6) Aminoimidazole ribotide => 5-Carboxyamino-1-(5-phospho-D-ribosyl)imidazole. ATP + Aminoimidazole ribotide + HCO3- <=> ADP + Orthophosphate + 5-Carboxyamino-1-(5-phospho-D-ribosyl)imidazole (R07404, EC 6.3.4.18). Catalysed by 5-(carboxyamino)imidazole ribonucleotide synthase: purK (Ldb1445).
(7) 5-Carboxyamino-1-(5-phospho-D-ribosyl)imidazole <=> 1-(5-Phospho-D-ribosyl)-5-amino-4-imidazolecarboxylate (R07405, EC 5.4.99.18). Catalysed by 5-(carboxyamino)imidazole ribonucleotide mutase: purE (Ldb1446).
(8) 1-(5-Phospho-D-ribosyl)-5-amino-4-imidazolecarboxylate <=> 1-(5'-Phosphoribosyl)-5-amino-4-(N-succinocarboxamide)-imidazole. ATP + 1-(5-Phospho-D-ribosyl)-5-amino-4-imidazolecarboxylate + L-Aspartate <=> ADP + Orthophosphate + 1-(5'-Phosphoribosyl)-5-amino-4-(N-succinocarboxamide)-imidazole (R04591, EC 6.3.2.6). Catalysed by phosphoribosylaminoimidazole-succinocarboxamide synthase: purC (Ldb1443).
(9) 1-(5'-Phosphoribosyl)-5-amino-4-(N-succinocarboxamide)-imidazole <=> 1-(5'-Phosphoribosyl)-5-amino-4-imidazolecarboxamide. 1-(5'-Phosphoribosyl)-5-amino-4-(N-succinocarboxamide)-imidazole <=> Fumarate + 1-(5'-Phosphoribosyl)-5-amino-4-imidazolecarboxamide (R04559, EC 4.3.2.2). Catalysed by adenylosuccinate lyase: purB (Ldb1444).
(10) 1-(5'-Phosphoribosyl)-5-amino-4-imidazolecarboxamide => 1-(5'-Phosphoribosyl)-5-formamido-4-imidazolecarboxamide. 10-Formyltetrahydrofolate + 1-(5'-Phosphoribosyl)-5-amino-4-imidazolecarboxamide <=> Tetrahydrofolate + 1-(5'-Phosphoribosyl)-5-formamido-4-imidazolecarboxamide (R04560, EC 2.1.2.3). Catalysed by phosphoribosylaminoimidazolecarboxamide formyltransferase / IMP cyclohydrolase: purH (Ldb1436).
(11) 1-(5'-Phosphoribosyl)-5-formamido-4-imidazolecarboxamide <=> IMP. IMP + H2O <=> 1-(5'-Phosphoribosyl)-5-formamido-4-imidazolecarboxamide (R01127, EC 3.5.4.10). Catalysed by phosphoribosylaminoimidazolecarboxamide formyltransferase / IMP cyclohydrolase: purH.

Reaction sequence 2 (genes listed for only part of it)
(1) IMP => Xanthosine 5'-phosphate. IMP + NAD+ + H2O <=> Xanthosine 5'-phosphate + NADH + H+ (R01130, EC 1.1.1.205). Catalysed by IMP dehydrogenase: guaB (Ldb0297).
(2) Xanthosine 5'-phosphate => GMP. ATP + Xanthosine 5'-phosphate + Ammonia <=> AMP + Diphosphate + GMP (R01230, EC 6.3.5.2). Catalysed by GMP synthase (glutamine-hydrolysing): guaA (Ldb0298). Alternatively: ATP + Xanthosine 5'-phosphate + L-Glutamine + H2O <=> AMP + Diphosphate + GMP + L-Glutamate (R01231, EC 6.3.5.2). Catalysed by GMP synthase (glutamine-hydrolysing): guaA.
(3) GMP <=> GDP. ATP + GMP <=> ADP + GDP (R00332, EC 2.7.4.8). Catalysed by guanylate kinase: gmk2 (Ldb2023), gmk1 (Ldb1415).
(4) GDP <=> GTP. Reaction R00330. No gene is listed for this step.

Reaction sequence 3 (genes listed for only part of it)
(1) IMP => N6-(1,2-Dicarboxyethyl)-AMP. GTP + IMP + L-Aspartate <=> GDP + Orthophosphate + N6-(1,2-Dicarboxyethyl)-AMP (R01135, EC 6.3.4.4). Catalysed by adenylosuccinate synthase: purA (Ldb0291).
(2) N6-(1,2-Dicarboxyethyl)-AMP => AMP. N6-(1,2-Dicarboxyethyl)-AMP <=> Fumarate + AMP (R01083, EC 4.3.2.2). Catalysed by adenylosuccinate lyase: purB.
(3) AMP <=> ADP. ATP + AMP <=> 2 ADP (R00127, EC 2.7.4.3). Catalysed by adenylate kinase: adk (Ldb0417).
(4) ADP <=> ATP. Reaction R00331. No gene is listed for this step.

Further reactions
* IMP => Inosine. IMP + H2O <=> Inosine + Orthophosphate (R01126, EC 3.1.3.5). Catalysed by 5'-nucleotidase: Ldb1363.
* AMP => Adenosine. AMP + H2O <=> Adenosine + Orthophosphate (R00183, EC 3.1.3.5). Catalysed by 5'-nucleotidase: Ldb1363.
* Adenosine => Inosine. Adenosine + H2O <=> Inosine + Ammonia (R01560, EC 3.5.4.4). Catalysed by adenosine deaminase: add (Ldb1463).
* GMP => Guanosine. GMP + H2O <=> Guanosine + Orthophosphate (R01227, EC 3.1.3.5). Catalysed by 5'-nucleotidase: Ldb1363.
* D-Ribose 5-phosphate => 5-Phospho-alpha-D-ribose 1-diphosphate. ATP + D-Ribose 5-phosphate <=> AMP + 5-Phospho-alpha-D-ribose 1-diphosphate (R01049, EC 2.7.6.1). Catalysed by ribose-phosphate pyrophosphokinase: prs2 (Ldb0180), prs1 (Ldb0350).
* 1-(5'-Phosphoribosyl)-5-amino-4-imidazolecarboxamide <=> 5-Amino-4-imidazolecarboxyamide. 1-(5'-Phosphoribosyl)-5-amino-4-imidazolecarboxamide + Diphosphate <=> 5-Amino-4-imidazolecarboxyamide + 5-Phospho-alpha-D-ribose 1-diphosphate (R04378, EC 2.4.2.7). Catalysed by adenine phosphoribosyltransferase: apt (Ldb1308).
* Adenine => Hypoxanthine. Adenine + H2O <=> Hypoxanthine + Ammonia (R01244, EC 3.5.4.2). Catalysed by adenine deaminase: adeC (Ldb2182).
* Hypoxanthine => IMP. IMP + Diphosphate <=> Hypoxanthine + 5-Phospho-alpha-D-ribose 1-diphosphate (R01132, EC 2.4.2.8). Catalysed by hypoxanthine phosphoribosyltransferase: hprT (Ldb0538).
* Deoxyadenosine => dAMP. ATP + Deoxyadenosine <=> ADP + dAMP (R02089, EC 2.7.1.76). Catalysed by deoxyadenosine kinase: dak (Ldb2196).
* dAMP <=> dADP. ATP + dAMP <=> ADP + dADP (R01547, EC 2.7.4.3). Catalysed by adenylate kinase: adk.
* dAMP <=> Deoxyadenosine. dAMP + H2O <=> Deoxyadenosine + Orthophosphate (R02088, EC 3.1.3.5). Catalysed by 5'-nucleotidase: Ldb1363.
* Deoxyadenosine => Deoxyinosine. Deoxyadenosine + H2O <=> Deoxyinosine + Ammonia (R02556, EC 3.5.4.4). Catalysed by adenosine deaminase: add.
* AMP <=> Adenine. AMP + Diphosphate <=> Adenine + 5-Phospho-alpha-D-ribose 1-diphosphate (R00190, EC 2.4.2.7). Catalysed by adenine phosphoribosyltransferase: apt.
* Xanthine => Xanthosine 5'-phosphate. Xanthosine 5'-phosphate + Diphosphate <=> Xanthine + 5-Phospho-alpha-D-ribose 1-diphosphate (R02142, EC 2.4.2.22, 2.4.2.8). Catalysed by hypoxanthine phosphoribosyltransferase: hprT; xanthine phosphoribosyltransferase: xpt (Ldb0296).
* Xanthosine 5'-phosphate => Xanthosine. Xanthosine 5'-phosphate + H2O <=> Xanthosine + Orthophosphate (R02719, EC 3.1.3.5). Catalysed by 5'-nucleotidase: Ldb1363.
* ATP => dATP. dATP + Thioredoxin disulfide + H2O <=> ATP + Thioredoxin (R02014, EC 1.17.4.2). Catalysed by ribonucleoside-triphosphate reductase (thioredoxin): rtpR (Ldb0096).
* ATP => dATP. ATP + Formate <=> dATP + CO2 + H2O (R11634, EC 1.1.98.6). Catalysed by ribonucleoside-triphosphate reductase (formate): nrdD (Ldb0211).
* GMP => IMP. IMP + Ammonia + NADP+ <=> GMP + NADPH + H+ (R01134, EC 1.7.1.7). Catalysed by GMP reductase: guaC (Ldb0292).
* Guanine => GMP. GMP + Diphosphate <=> Guanine + 5-Phospho-alpha-D-ribose 1-diphosphate (R01229, EC 2.4.2.22, 2.4.2.8). Catalysed by hypoxanthine phosphoribosyltransferase: hprT; xanthine phosphoribosyltransferase: xpt.
* dGTP => dGMP. dGTP + H2O <=> dGMP + Diphosphate (R01855, EC 3.6.1.-). Catalysed by XTP/dITP diphosphohydrolase: Ldb1600.
* dGMP <=> Deoxyguanosine. dGMP + H2O <=> Deoxyguanosine + Orthophosphate (R01968, EC 3.1.3.5). Catalysed by 5'-nucleotidase: Ldb1363.
* Deoxyguanosine <=> dGMP. ATP + Deoxyguanosine <=> ADP + dGMP (R01967, EC 2.7.1.113). Catalysed by deoxyguanosine kinase: dgk (Ldb2197).
* dGMP <=> dGDP. ATP + dGMP <=> ADP + dGDP (R02090, EC 2.7.4.8). Catalysed by guanylate kinase: gmk2, gmk1.
* N6-Succino-2-amino-2'-deoxyadenylate => dZMP. N6-Succino-2-amino-2'-deoxyadenylate <=> dZMP + Fumarate (R12851, EC 4.3.2.2). Catalysed by adenylosuccinate lyase: purB.
* dZMP => dZDP. dZMP + ATP <=> dZDP + ADP (R12852, EC 2.7.4.8). Catalysed by guanylate kinase: gmk2, gmk1.
* GTP => Guanosine 3'-diphosphate 5'-triphosphate. ATP + GTP <=> AMP + Guanosine 3'-diphosphate 5'-triphosphate (R00429, EC 2.7.6.5). Catalysed by GTP diphosphokinase / guanosine-3',5'-bis(diphosphate) 3'-diphosphatase: relA (Ldb0885); GTP pyrophosphokinase: Ldb0584, Ldb0876.
* Guanosine 3'-diphosphate 5'-triphosphate <=> Guanosine 3',5'-bis(diphosphate). Guanosine 3'-diphosphate 5'-triphosphate + H2O <=> Guanosine 3',5'-bis(diphosphate) + Orthophosphate (R03409, EC 3.6.1.11, 3.6.1.40). Catalysed by exopolyphosphatase / guanosine-5'-triphosphate,3'-diphosphate pyrophosphatase: ppx (Ldb0522).
* Guanosine 3',5'-bis(diphosphate) <=> GDP. Guanosine 3',5'-bis(diphosphate) + H2O <=> GDP + Diphosphate (R00336, EC 3.1.7.2). Catalysed by GTP diphosphokinase / guanosine-3',5'-bis(diphosphate) 3'-diphosphatase: relA.
* GTP => dGTP. dGTP + Thioredoxin disulfide + H2O <=> GTP + Thioredoxin (R02020, EC 1.17.4.2). Catalysed by ribonucleoside-triphosphate reductase (thioredoxin): rtpR.
* GTP => dGTP. GTP + Formate <=> dGTP + CO2 + H2O (R11633, EC 1.1.98.6). Catalysed by ribonucleoside-triphosphate reductase (formate): nrdD.
* ITP => IMP. ITP + H2O <=> IMP + Diphosphate (R00720, EC 3.6.1.66). Catalysed by XTP/dITP diphosphohydrolase: Ldb1600.
* ADP-ribose => D-Ribose 5-phosphate. ADP-ribose + H2O <=> AMP + D-Ribose 5-phosphate (R01054, EC 3.6.1.13, 3.6.1.-). Catalysed by ADP-ribose diphosphatase: Ldb0750, Ldb1691.
* alpha-D-Ribose 1-phosphate <=> D-Ribose 5-phosphate (R01057, EC 5.4.2.2). Catalysed by phosphoglucomutase: pgm (Ldb1773).
* XTP => Xanthosine 5'-phosphate. XTP + H2O <=> Xanthosine 5'-phosphate + Diphosphate (R02720, EC 3.6.1.66). Catalysed by XTP/dITP diphosphohydrolase: Ldb1600.
* dITP => 2'-Deoxyinosine 5'-phosphate. dITP + H2O <=> 2'-Deoxyinosine 5'-phosphate + Diphosphate (R03531, EC 3.6.1.66). Catalysed by XTP/dITP diphosphohydrolase: Ldb1600.
* 2',3'-Cyclic AMP => 3'-AMP. 2',3'-Cyclic AMP + H2O <=> 3'-AMP (R03537, EC 3.1.4.16). Catalysed by 2',3'-cyclic-nucleotide 2'-phosphodiesterase / 3'-nucleotidase: Ldb0823.
* 3'-AMP => Adenosine. 3'-AMP + H2O <=> Adenosine + Orthophosphate (R01562, EC 3.1.3.6). Catalysed by 2',3'-cyclic-nucleotide 2'-phosphodiesterase / 3'-nucleotidase: Ldb0823.
* 2',3'-Cyclic GMP => Guanosine 3'-phosphate. 2',3'-Cyclic GMP + H2O <=> Guanosine 3'-phosphate (R05135, EC 3.1.4.16). Catalysed by 2',3'-cyclic-nucleotide 2'-phosphodiesterase / 3'-nucleotidase: Ldb0823.
* Guanosine 3'-phosphate => Guanosine. Guanosine 3'-phosphate + H2O <=> Guanosine + Orthophosphate (R02148, EC 3.1.3.6). Catalysed by 2',3'-cyclic-nucleotide 2'-phosphodiesterase / 3'-nucleotidase: Ldb0823.

The pathway described above: Purine metabolism - Lactobacillus delbrueckii subsp. bulgaricus ATCC 11842
KEGG pathway ldb00230
Class: Metabolism > Nucleotide metabolism

Modules complete in this genome
* De novo purine biosynthesis, PRPP + glutamine => IMP (M00048)
* PRPP biosynthesis, ribose-5P => PRPP (M00005)
